1950234.0 (lanl/friendlyNets): Peptidoglycan biosynthesis
Organism: Caryophanales bacterium UBA1106
4 reactions and 2 genes.
The model file names no subsystems; reactions are grouped by the subsystem or pathway that their identifiers have in BiGG, VMH, KEGG or MetaCyc, so a group may be only a fragment of its pathway.

1. Undecaprenyl-diphospho-N-acetylmuramoyl-(N-acetylglucosamine)-L-alanyl-gamma-D-glutamyl-L-lysyl-D-alanyl-D-alanine:ammonia ligase (ADP-forming), EC 6.3.5.-
   Undecaprenyl-diphospho-N-acetylmuramoyl-(N-acetylglucosamine)-L-alanyl-gamma-D-glutamyl-L-lysyl-D-alanyl-D-alanine + ATP + NH3 => Undecaprenyl-diphospho-N-acetylmuramoyl-(N-acetylglucosamine)-L-alanyl-D-isoglutaminyl-L-lysyl-D-alanyl-D-alanine + ADP + Phosphate + H+  (cytosol)
   Genes: MCI7213750.1

2. Undecaprenyl-diphosphate phosphohydrolase, EC 3.6.1.27
   Bactoprenyl diphosphate + H2O => Undecaprenylphosphate + Phosphate + 2 H+  (cytosol)
   Genes: MCI7213251.1

3. UDP-N-acetylmuramoyl-L-alanyl-gamma-D-glutamyl-meso-2,6-diaminopimeloyl-D-alanyl-D-alanine:undecaprenyl-phosphate phospho-N-acetylmuramoyl-pentapeptide-transferase, EC 2.7.8.13
   UDP-N-acetylmuramoyl-L-alanyl-D-glutamyl-6-carboxy-L-lysyl-D-alanyl- D-alanine + Undecaprenylphosphate => UMP + Undecaprenyl-diphospho-N-acetylmuramoyl-L-alanyl-D-glutamyl-meso-2-6-diaminopimeloyl-D-alanyl-D-alanine  (cytosol)

4. UDP-N-acetyl-D-glucosamine:undecaprenyl-diphospho-N-acetylmuramoyl-L-alanyl-gamma-D-glutamyl-meso-2,6-diaminopimeloyl-D-alanyl-D-alanine 4-beta-N-acetylglucosaminlytransferase, EC 2.4.1.227
   Undecaprenyl-diphospho-N-acetylmuramoyl-L-alanyl-D-glutamyl-meso-2-6-diaminopimeloyl-D-alanyl-D-alanine + UDP-N-acetylglucosamine => UDP + Undecaprenyl-diphospho-N-acetylmuramoyl--N-acetylglucosamine-L-ala-D-glu-meso-2-6-diaminopimeloyl-D-ala-D-ala  (cytosol)